A KEGG organism pathway
Organism: Klebsiella pneumoniae subsp. pneumoniae HS11286 (Prokaryotes > Bacteria > Enterobacteria > Klebsiella)
Projected from a reference pathway through KEGG orthologs, so not all of it need apply to this organism.

Interactions and regulation (reference wiring, genes placed by orthology):
* Key: -> activation, -| inhibition, => induced expression, =| repressed expression, --- binding, -+- dissociation, ..> indirect effect, -/- lost interaction, ... state change.
* C18G peptide -> KPHS_20120 [phoQ]
* KPHS_20120 [phoQ] -> KPHS_20130 [phoP]
* KPHS_20130 [phoP] => KPHS_14940 [pagP]; KPHS_50020 [arnB]; KPHS_50010 [arnC]; KPHS_50000 [arnA]; KPHS_49990 [arnD]; KPHS_49980 [arnT]; KPHS_49970 [arnE]; KPHS_49960 [arnF]; KPHS_35030 [pmrD]
* KPHS_35030 [pmrD] -> KPHS_16340 [basR]
* KPHS_16340 [basR] => KPHS_50020 [arnB]; KPHS_50010 [arnC]; KPHS_50000 [arnA]; KPHS_49990 [arnD]; KPHS_49980 [arnT]; KPHS_49970 [arnE]; KPHS_49960 [arnF]; KPHS_16350 [eptA]
* KPHS_16330 [basS] -> KPHS_16340 [basR]
* KPHS_22020 [sapA] --- KPHS_22000 [sapB]
* KPHS_21980 [sapD] --- KPHS_22000 [sapB]
* KPHS_21970 [sapF] --- KPHS_21990 [sapC]
* KPHS_09390 [cutF] -> KPHS_00710 [cpxA]
* KPHS_00710 [cpxA] -> KPHS_00720 [cpxR]
* KPHS_00720 [cpxR] => KPHS_04120 [amiABC]/KPHS_38480 [amiABC]/KPHS_42880 [amiABC]; KPHS_16830 [ldtA_B_C_E] group (KPHS_16830 [ldtA_B_C_E], KPHS_19940 [ldtA_B_C_E], KPHS_31200 [ldtA_B_C_E], KPHS_34570 [ldtA_B_C_E]); KPHS_09100 [degP]; KPHS_00190 [dsbA]/KPHS_19280 [dsbA]; KPHS_49000 [PPIA]; KPHS_25470 [marA]
* KPHS_25470 [marA] => KPHS_11890 [acrA]/KPHS_13930 [acrA]/KPHS_52080 [acrA]; KPHS_11880 [acrB]/KPHS_13940 [acrB]/KPHS_52090 [acrB]; KPHS_45760 [tolC]
* KPHS_11890 [acrA]/KPHS_13930 [acrA]/KPHS_52080 [acrA] --- KPHS_11880 [acrB]/KPHS_13940 [acrB]/KPHS_52090 [acrB]
* the complex of KPHS_11890 [acrA]/KPHS_13930 [acrA]/KPHS_52080 [acrA] + KPHS_11880 [acrB]/KPHS_13940 [acrB]/KPHS_52090 [acrB] --- KPHS_45760 [tolC]
* KPHS_09280 [lpxA] -> KDO2-lipid A

Genes:
* KPHS_20120: sensor protein PhoQ [K07637; EC 2.7.13.3]
* KPHS_20130: response regulator in two-component regulatory system with PhoQ [K07660]
* KPHS_50620: putative transmembrane protein [K12975; EC 2.7.8.42]
* KPHS_14940: antimicrobial peptide resistance and lipid A acylation PagP [K12973; EC 2.3.1.251]
* KPHS_50020: putative aminotransferase [K07806; EC 2.6.1.87]
* KPHS_50010: undecaprenyl phosphate 4-deoxy-4-formamido-L-arabinose transferase [K10012; EC 2.4.2.53]
* KPHS_50000: bifunctional UDP-glucuronic acid decarboxylase/UDP-4-amino-4-deoxy-L-arabinose formyltransferase [K10011; EC 2.1.2.13, 1.1.1.305]
* KPHS_49990: hypothetical protein [K13014; EC 3.5.1.-]
* KPHS_49980: 4-amino-4-deoxy-L-arabinose transferase [K07264; EC 2.4.2.43]
* KPHS_49970: hypothetical protein [K12962]
* KPHS_49960: hypothetical protein [K12963]
* KPHS_35030: polymyxin resistance protein B [K19238]
* KPHS_16330: sensor protein for basR [K07643; EC 2.7.13.3]
* KPHS_16340: DNA-binding transcriptional regulator BasR [K07771]
* KPHS_16350: putative cell division protein [K03760; EC 2.7.8.43]
* KPHS_22020: peptide transport periplasmic protein [K19226]
* KPHS_22000: peptide transport permease [K19227]
* KPHS_21990: peptide transport permease [K19228]
* KPHS_21980: peptide ABC transporter ATP-binding protein [K19229]
* KPHS_21970: peptide ABC transporter ATP-binding protein [K19230]
* KPHS_09390: lipoprotein involved with copper homeostasis and adhesion [K06079]
* KPHS_00710: two-component sensor protein [K07640; EC 2.7.13.3]
* KPHS_00720: DNA-binding transcriptional regulator CpxR [K07662]
* KPHS_04120: N-acetylmuramoyl-l-alanine amidase II [K01448; EC 3.5.1.28]
* KPHS_38480: N-acetylmuramoyl-l-alanine amidase I [K01448; EC 3.5.1.28]
* KPHS_42880: N-acetylmuramoyl-L-alanine amidase [K01448; EC 3.5.1.28]
* KPHS_16830: hypothetical protein [K19236]
* KPHS_19940: hypothetical protein [K19236]
* KPHS_31200: putative ATP synthase subunit [K19236]
* KPHS_34570: hypothetical protein [K19236]
* KPHS_09100: serine endoprotease [K04771; EC 3.4.21.107]
* KPHS_00190: protein disulfide isomerase I [K03673; EC 1.8.4.15]
* KPHS_19280: putative DsbA oxidoreductase [K03673; EC 1.8.4.15]
* KPHS_49000: peptidylprolyl isomerase A [K03767; EC 5.2.1.8]
* KPHS_25470: DNA-binding transcriptional activator MarA [K13632]
* KPHS_11890: acridine efflux pump [K03585]
* KPHS_13930: putative secretion protein HlyD [K03585]
* KPHS_52080: putative secretion protein [K03585]
* KPHS_11880: acridine efflux pump [K18138]
* KPHS_13940: putative acridine efflux pump [K18138]
* KPHS_52090: multidrug efflux permease EefB [K18138]
* KPHS_45760: outer membrane channel protein [K12340]
* KPHS_09280: UDP-N-acetylglucosamine acyltransferase [K00677; EC 2.3.1.129]

This pathway is Cationic antimicrobial peptide (CAMP) resistance - Klebsiella pneumoniae subsp. pneumoniae HS11286.
KEGG pathway kpm01503
Class: Human Diseases > Drug resistance: antimicrobial

Cationic antimicrobial peptides (CAMPs) play an important role in host defense against microbial infection and are key components of the innate immune response. These are found among all classes of life ranging from prokaryotes to humans. In addition to the natural peptides, thousands of synthetic variants have been produced. CAMPs weaken the integrity of the bacterial inner and outer membranes and subsequently kill bacterial cells. On the other hand, bacteria have developed a number of mechanisms against CAMPs. These resistance mechanisms include decreased affinity to CAMPs by substitution of anionic cell surface constituents with cationic molecules; biosynthesis and crosslinking of cell envelope components; external trapping mechanisms that bind or neutralize the CAMPs by direct secretion of proteins, or the release of CAMPs binding molecules from the host cell surface; membrane efflux pumps; and production of peptidases.
